AGORA2 Streptococcus agalactiae FSL F2 343: Galactose metabolism
Organism: Streptococcus agalactiae FSL F2 343
9 reactions and 14 genes.

reaction | equation | compartment | EC | gene rule | PMID
6PGALSZ2i: 6-phospho-beta-galactosidase | Water + Lactose 6-phosphate ⇌ 6-Phospho-D-galactose + beta D-glucose | cytosol | 3.2.1.85 | WP_000169238.1 or SAG0042_RS119495 | -
GAL6PI: galactose-6-phosphate isomerase | 6-Phospho-D-galactose ⇌ D-Tagatose 6-phosphate | cytosol | 5.3.1.26 | (SAG0042_RS118560 or SAG0042_RS119460) or (SAG0042_RS118555 or SAG0042_RS119465) | -
DDPGALA: 2-dehydro-3-deoxy-6-phosphogalactonate aldolase | 2-Dehydro-3-deoxy-D-galactonate 6-phosphate ⇌ Glyceraldehyde 3-phosphate + Pyruvate | cytosol | 4.1.2.21 | WP_000358072.1 or SAG0042_RS116115 | -
TGBPA: Tagatose-bisphosphate aldolase | D-Tagatose 1,6-biphosphate ⇌ Dihydroxyacetone phosphate + Glyceraldehyde 3-phosphate | cytosol | 4.1.2.40 | SAG0042_RS118545 or SAG0042_RS119475 | -
GALK: Galactokinase | ATP + D-Galactose → ADP + D-galactopyranose 1-phosphate + proton | cytosol | 2.7.1.6 | - | -
GALT: Galactose-1-Phosphate Uridylyltransferase | D-galactopyranose 1-phosphate + proton + UTP ⇌ Diphosphate + UDP-D-galactose(2-) | cytosol | 2.7.7.10, 2.7.7.64 | SAG0042_RS117945 | -
UDPG4E: UDPglucose 4-Epimerase | UDPglucose ⇌ UDP-D-galactose(2-) | cytosol | 5.1.3.2 | SAG0042_RS118520 | -
UGLT: UDPglucose-Hexose-1-Phosphate Uridylyltransferase | D-galactopyranose 1-phosphate + UDPglucose ⇌ D-Glucose 1-phosphate + UDP-D-galactose(2-) | cytosol | 2.7.7.12 | - | -
GALU: UTP-Glucose-1-Phosphate Uridylyltransferase | D-Glucose 1-phosphate + proton + UTP ⇌ Diphosphate + UDPglucose | cytosol | 2.7.7.9 | galU or SAG0042_RS115200 | -